ROS detoxification in Listeria monocytogenes serotype 7
Subsystem of Listeria_monocytogenes_serotype_7_SLCC_2482 (opencobra/cobratoolbox), a genome-scale metabolic model of Listeria monocytogenes serotype 7. It holds 3 reactions and 4 genes.

1. superoxide dismutase, EC 1.15.1.1
   2 proton + 2 superoxide -> O2 + Hydrogen peroxide  (cytosol)
   Genes: 863767.5.peg.1497

2. hydrogen peroxide reductase (thioredoxin), EC 1.11.1.15, 1.11.1.16
   Reduced thioredoxin + Hydrogen peroxide -> 2 Water + Oxidized thioredoxin  (cytosol)
   Genes: 863767.5.peg.2857 or 863767.5.peg.1281

3. hydrogen-peroxide:hydrogen-peroxide oxidoreductase EC:1.11.1.6
   2 Hydrogen peroxide -> 2 Water + O2  (cytosol)
   Genes: 863767.5.peg.2816